Nicotinate and nicotinamide metabolism in Helicobacter pylori 26695
Subsystem of Helicobacter pylori 26695_GCF_000307795.1.seed (wupeng1998/PEAR), a genome-scale metabolic model of Helicobacter pylori 26695. It holds 13 reactions and 9 genes.
The model file names no subsystems; reactions are grouped by the subsystem or pathway that their identifiers have in BiGG, VMH, KEGG or MetaCyc, so a group may be only a fragment of its pathway.

1. Nicotinamide ribonucleotide phosphohydrolase (rxn01670_c0), EC 3.1.3.5
   H2O + Nicotinamide ribonucleotide => Phosphate + N-Ribosylnicotinamide  (cytosol)
   Genes: WP_000722451.1

2. N-Ribosylnicotinamide:orthophosphate ribosyltransferase (rxn01646_c0), EC 2.4.2.1
   Phosphate + N-Ribosylnicotinamide <=> H+ + Nicotinamide + Ribose 1-phosphate  (cytosol)
   Genes: WP_000187711.1

3. Nicotinate D-ribonucleoside:orthophosphate ribosyltransferase (rxn01647_c0), EC 2.4.2.1
   Phosphate + Nicotinate D-ribonucleoside <=> H+ + Niacin + Ribose 1-phosphate  (cytosol)
   Genes: WP_000187711.1

4. Nicotinate D-ribonucleotide:diphosphate phosphoribosyltransferase (rxn01265_c0), EC 2.4.2.11
   PRPP + Niacin => PPi + Nicotinate ribonucleotide  (cytosol)

5. Nicotinate D-ribonucleotide phosphohydrolase (rxn02400_c0), EC 3.1.3.5
   H2O + Nicotinate ribonucleotide => Phosphate + Nicotinate D-ribonucleoside  (cytosol)
   Genes: WP_001074267.1 or WP_000722451.1

6. Nicotinamide-D-ribonucleotide amidohydrolase (rxn01669_c0), EC 3.5.1.42
   H2O + Nicotinamide ribonucleotide <=> NH3 + Nicotinate ribonucleotide  (cytosol)
   Genes: WP_000669256.1

7. ATP:nicotinamide-nucleotide adenylyltransferase (rxn02155_c0), EC 2.7.7.1, 2.7.7.18
   ATP + Nicotinate ribonucleotide <=> PPi + Deamido-NAD  (cytosol)
   Genes: WP_015056091.1

8. deamido-NAD+:ammonia ligase (AMP-forming) (rxn00138_c0), EC 6.3.1.5, 6.3.5.1
   ATP + NH3 + Deamido-NAD => NAD + PPi + AMP + 2 H+  (cytosol)
   Genes: WP_001168317.1

9. ATP:nicotinamide-nucleotide adenylyltransferase (rxn00105_c0), EC 2.7.7.1, 2.7.7.18
   ATP + Nicotinamide ribonucleotide => NAD + PPi  (cytosol)
   Genes: WP_015056091.1

10. ATP:NAD+ 2'-phosphotransferase (rxn00077_c0), EC 2.7.1.23
   ATP + NAD => NADP + ADP + H+  (cytosol)
   Genes: WP_000655300.1

11. L-aspartate:oxygen oxidoreductase (rxn00338_c0), EC 1.4.3.16
   O2 + L-Aspartate => H2O2 + H+ + Iminoaspartate  (cytosol)

12. glycerone phosphate:iminosuccinate alkyltransferase (cyclizing) (rxn02988_c0), EC 2.5.1.72
   Glycerone-phosphate + Iminoaspartate => 2 H2O + Phosphate + Quinolinate  (cytosol)
   Genes: WP_001141770.1

13. Nicotinate-nucleotide:pyrophosphate phosphoribosyltransferase (carboxylating) (rxn02402_c0), EC 2.4.2.19
   H+ + PRPP + Quinolinate => CO2 + PPi + Nicotinate ribonucleotide  (cytosol)
   Genes: WP_000405980.1